AGORA2 Escherichia coli DEC1B: Phenylalanine metabolism
Organism: Escherichia coli DEC1B
20 reactions and 25 genes.

1. 3-deoxy-D-arabino-heptulosonate 7-phosphate synthetase (DDPA), EC 4.1.2.15
   D-Erythrose 4-phosphate + Water + Phosphoenolpyruvate -> 2-Dehydro-3-deoxy-D-arabino-heptonate 7-phosphate + hydrogenphosphate  (cytosol)
   Genes: (BC88_RS20180 or BC88_RS15070 or BC88_RS10345) and unknown genes

2. 3-dehydroquinate synthase (DHQS), EC 4.2.3.4
   2-Dehydro-3-deoxy-D-arabino-heptonate 7-phosphate -> 3-Dehydroquinate + hydrogenphosphate  (cytosol)
   Genes: BC88_RS06235 or WP_000439850.1

3. 3-dehydroquinate dehydratase, irreversible (DHQTi), EC 4.2.1.10
   3-Dehydroquinate -> 3-Dehydroshikimate + Water  (cytosol)
   Genes: BC88_RS15130

4. shikimate dehydrogenase (SHK3Dr), EC 1.1.1.25
   3-Dehydroshikimate + proton + Nicotinamide adenine dinucleotide phosphate - reduced <-> Nicotinamide adenine dinucleotide phosphate + Shikimate  (cytosol)
   Genes: BC88_RS06655 or BC88_RS15135 or WP_000451233.1 or WP_000383457.1

5. shikimate:NAD+ 3-oxidoreductase (SHK3OR)
   Nicotinamide adenine dinucleotide + Shikimate <-> 3-Dehydroshikimate + proton + Nicotinamide adenine dinucleotide - reduced  (cytosol)
   Genes: WP_000383457.1

6. shikimate kinase (SHKK), EC 2.7.1.71
   ATP + Shikimate -> ADP + proton + Shikimate 5-phosphate  (cytosol)
   Genes: 868134.3.3893_1.peg

7. 3-phosphoshikimate 1-carboxyvinyltransferase (PSCVT), EC 2.5.1.19
   Phosphoenolpyruvate + Shikimate 5-phosphate <-> 5-O-(1-Carboxyvinyl)-3-phosphoshikimate + hydrogenphosphate  (cytosol)
   Genes: 868134.3.1040.peg

8. chorismate synthase (CHORS), EC 4.2.3.5
   5-O-(1-Carboxyvinyl)-3-phosphoshikimate -> chorismate + hydrogenphosphate  (cytosol)
   Genes: 868134.3.2704_9.peg

9. chorismate mutase (CHORM), EC 5.4.99.5
   chorismate -> Prephenate  (cytosol)
   Genes: 868134.3.2972_10_13.peg or 868134.3.2973_10_23.peg

10. L-arogenate aminotransferase (LAGAT)
   L-Arogenate + 2-Oxoglutarate <-> L-glutamate + Prephenate  (cytosol)
   Genes: BC88_RS07610 or WP_001297164.1

11. Phenylalanine Transaminase (PHETA1), EC 2.6.1.1, 2.6.1.42, 2.6.1.5, 2.6.1.57, 2.6.1.58, 2.6.1.9
   2-Oxoglutarate + L-phenylalanine <-> L-glutamate + keto-phenylpyruvate  (cytosol)
   Genes: 868134.3.1060_16_21.peg or 868134.3.1060_16_21.peg or 868134.3.2350_20.peg or 868134.3.3041_21.peg or 868134.3.3042_21.peg or 868134.3.4745_16.peg

12. Phenylpyruvate:Oxygen Oxidoreductase (Hydroxylating, Decarboxylating) (PPOR), EC 1.13.11.27
   O2 + keto-phenylpyruvate -> 2-Hydroxyphenylacetate + Carbon dioxide  (cytosol)
   Genes: BC88_RS01370 or BC88_RS01370

13. L-arogenate:2-oxoglutarate aminotransferase (LARGNAT), EC 2.6.1.57
   L-Arogenate + Oxaloacetate <-> L-aspartate + Prephenate  (cytosol)
   Genes: 868134.3.1060_16_21.peg or 868134.3.1060_16_21.peg or 868134.3.2350_20.peg or 868134.3.3041_21.peg or 868134.3.3042_21.peg or 868134.3.4745_16.peg

14. prephenate dehydratase (PPNDH), EC 4.2.1.51
   proton + Prephenate -> Carbon dioxide + Water + keto-phenylpyruvate  (cytosol)
   Genes: 868134.3.2972_10_13.peg

15. L-quinate:NADP+ 3-oxidoreductase (QUI3OR)
   Nicotinamide adenine dinucleotide phosphate + Quinate <-> 3-Dehydroquinate + proton + Nicotinamide adenine dinucleotide phosphate - reduced  (cytosol)
   Genes: WP_000383457.1

16. Quinate:NAD+ 5-oxidoreductase (QUI5OR)
   Nicotinamide adenine dinucleotide + Quinate <-> 3-Dehydroquinate + proton + Nicotinamide adenine dinucleotide - reduced  (cytosol)
   Genes: WP_000383457.1

17. Phenylacetate Coenzyme A Ligase (PACCOAL), EC 6.2.1.30
   ATP + Coenzyme A + phenylacetate -> AMP + phenylacetyl-CoA(4-) + Diphosphate  (cytosol)

18. predicted multicomponent oxygenase/reductase subunit for phenylacetic acid degradation (PHACOAO), EC 1.14.13.149
   Water + O2 + phenylacetyl-CoA(4-) -> cis-dihydrodiol derivative of phenylacetyl-CoA  (cytosol)

19. Beta-ketoadipyl-CoA thiolase (KACOAT2), EC 2.3.1.16
   Coenzyme A + cis-dihydrodiol derivative of phenylacetyl-CoA + Water -> Acetyl-CoA + 3-hydroxyadipyl-CoA  (cytosol)

20. L-Phenylalanine Carboxy-Lyase (PHYCBOXL), EC 4.1.1.28, 4.1.1.53
   proton + L-phenylalanine -> Carbon dioxide + 2-phenylethanamine  (cytosol)
   Genes: WP_001005586.1 or BC88_RS03070

Genes: 868134.3.2972_10_13.peg, 868134.3.2973_10_23.peg, 868134.3.2704_9.peg, BC88_RS20180, BC88_RS15070, BC88_RS10345, BC88_RS06235, WP_000439850.1, BC88_RS15130, BC88_RS07610, WP_001297164.1, 868134.3.1060_16_21.peg, 868134.3.2350_20.peg, 868134.3.3041_21.peg, 868134.3.3042_21.peg, 868134.3.4745_16.peg, WP_001005586.1, BC88_RS03070, BC88_RS01370, 868134.3.1040.peg, WP_000383457.1, BC88_RS06655, BC88_RS15135, WP_000451233.1, 868134.3.3893_1.peg